Path2Models BMID000000141861: Polycyclic aromatic hydrocarbon degradation
Organism: Mycoplasma mobile (strain ATCC 43663 / 163K / NCTC 11711)
3 reactions and 2 genes.
The model assigns no subsystems; reactions are grouped by the KEGG pathway of their KEGG reaction, so a group may be only a fragment of its pathway. Arrows are two-way because the pipeline did not curate directions.

1. R05657, EC 2.1.1.-
   1-phenanthrol + CH3-R <=> L-argininium(1+) + 1-methoxyphenanthrene  (intracellular)
   Genes: MMOB0950 or MMOB5560

2. R09180, EC 2.1.1.-
   CH3-R + 1-Hydroxy-6-methoxypyrene <=> 1,6-Dimethoxypyrene + L-argininium(1+)  (intracellular)
   Genes: MMOB0950 or MMOB5560

3. R09177, EC 2.1.1.-
   H(+) + S-adenosyl-L-homocysteine + 1-Methoxypyrene <=> S-adenosyl-L-methionine + 1-Hydroxypyrene  (intracellular)
   Genes: MMOB0950 or MMOB5560